A KEGG organism pathway
Organism: Enterobacteriaceae bacterium FGI 57 (Prokaryotes > Bacteria > Enterobacteria > unclassified Enterobacteriaceae)
Projected from a reference pathway through KEGG orthologs, so not all of it need apply to this organism.

Reaction sequence 1:
(1) Pyruvate => (S)-2-Acetolactate. (S)-2-Acetolactate + CO2 <=> 2 Pyruvate (R00226, EC 2.2.1.6). Catalysed by acetolactate synthase I/II/III large subunit: D782_0026, D782_0777, D782_3792, D782_4383; acetolactate synthase I/III small subunit: D782_0027, D782_3791; acetolactate synthase II small subunit: D782_4382.
(2) (S)-2-Acetolactate <=> 3-Hydroxy-3-methyl-2-oxobutanoic acid (R05071, EC 1.1.1.86). Catalysed by ketol-acid reductoisomerase: D782_4377.
(3) 3-Hydroxy-3-methyl-2-oxobutanoic acid => (R)-2,3-Dihydroxy-3-methylbutanoate. (R)-2,3-Dihydroxy-3-methylbutanoate + NADP+ <=> 3-Hydroxy-3-methyl-2-oxobutanoic acid + NADPH + H+ (R04440, EC 1.1.1.86). Catalysed by ketol-acid reductoisomerase: D782_4377.
  Alternative to steps 2-3: (S)-2-Acetolactate => (R)-2,3-Dihydroxy-3-methylbutanoate. (R)-2,3-Dihydroxy-3-methylbutanoate + NADP+ <=> (S)-2-Acetolactate + NADPH + H+ (R04439, EC 1.1.1.86). Catalysed by ketol-acid reductoisomerase: D782_4377.
(4) (R)-2,3-Dihydroxy-3-methylbutanoate => 3-Methyl-2-oxobutanoic acid. (R)-2,3-Dihydroxy-3-methylbutanoate <=> 3-Methyl-2-oxobutanoic acid + H2O (R04441, EC 4.2.1.9). Catalysed by dihydroxy-acid dehydratase: D782_4380.
(5) 3-Methyl-2-oxobutanoic acid <=> L-Valine. L-Valine + 2-Oxoglutarate <=> 3-Methyl-2-oxobutanoic acid + L-Glutamate (R01214, EC 2.6.1.42). Catalysed by branched-chain amino acid aminotransferase: D782_4381.
(6) New starting compound: 2-Oxobutanoate => (S)-2-Aceto-2-hydroxybutanoate. Pyruvate + 2-Oxobutanoate <=> (S)-2-Aceto-2-hydroxybutanoate + CO2 (R08648, EC 2.2.1.6). Catalysed by acetolactate synthase I/II/III large subunit: D782_0026, D782_0777, D782_3792, D782_4383; acetolactate synthase I/III small subunit: D782_0027, D782_3791; acetolactate synthase II small subunit: D782_4382.
(7) (S)-2-Aceto-2-hydroxybutanoate <=> (R)-3-Hydroxy-3-methyl-2-oxopentanoate (R05069, EC 1.1.1.86). Catalysed by ketol-acid reductoisomerase: D782_4377.
(8) (R)-3-Hydroxy-3-methyl-2-oxopentanoate => (R)-2,3-Dihydroxy-3-methylpentanoate. (R)-2,3-Dihydroxy-3-methylpentanoate + NADP+ <=> (R)-3-Hydroxy-3-methyl-2-oxopentanoate + NADPH + H+ (R05068, EC 1.1.1.86). Catalysed by ketol-acid reductoisomerase: D782_4377.
(9) (R)-2,3-Dihydroxy-3-methylpentanoate => (S)-3-Methyl-2-oxopentanoic acid. (R)-2,3-Dihydroxy-3-methylpentanoate <=> (S)-3-Methyl-2-oxopentanoic acid + H2O (R05070, EC 4.2.1.9). Catalysed by dihydroxy-acid dehydratase: D782_4380.
(10) (S)-3-Methyl-2-oxopentanoic acid <=> L-Isoleucine. L-Isoleucine + 2-Oxoglutarate <=> (S)-3-Methyl-2-oxopentanoic acid + L-Glutamate (R02199, EC 2.6.1.42). Catalysed by branched-chain amino acid aminotransferase: D782_4381.

Reaction sequence 2:
(1) Oxaloacetate + Acetyl-CoA => Citrate. Citrate + CoA <=> Acetyl-CoA + H2O + Oxaloacetate (R00351, EC 2.3.3.1, 2.3.3.5). Catalysed by citrate synthase: D782_2264, D782_3136; 2-methylcitrate synthase: D782_1871.
(2) Citrate => Isocitrate. Citrate <=> cis-Aconitate + H2O (R01325, EC 4.2.1.3). Catalysed by aconitate hydratase 2 / 2-methylisocitrate dehydratase: D782_3751; aconitate hydratase A / 2-methylisocitrate dehydratase: D782_2428. Then: Isocitrate <=> cis-Aconitate + H2O (R01900, EC 4.2.1.3). Catalysed by aconitate hydratase 2 / 2-methylisocitrate dehydratase: D782_3751; aconitate hydratase A / 2-methylisocitrate dehydratase: D782_2428. Alternatively: Citrate <=> Isocitrate (R01324, EC 4.2.1.3). Catalysed by aconitate hydratase 2 / 2-methylisocitrate dehydratase: D782_3751; aconitate hydratase A / 2-methylisocitrate dehydratase: D782_2428.
(3) Isocitrate => 2-Oxoglutarate. Isocitrate + NADP+ <=> Oxalosuccinate + NADPH + H+ (R01899, EC 1.1.1.42). Catalysed by isocitrate dehydrogenase: D782_2617. Then: Oxalosuccinate <=> 2-Oxoglutarate + CO2 (R00268, EC 1.1.1.42). Catalysed by isocitrate dehydrogenase: D782_2617. Alternatively: Isocitrate + NADP+ <=> 2-Oxoglutarate + CO2 + NADPH + H+ (R00267, EC 1.1.1.42). Catalysed by isocitrate dehydrogenase: D782_2617.

Reaction sequence 3:
(1) L-Glutamate => N-Acetyl-L-glutamate. Acetyl-CoA + L-Glutamate <=> CoA + N-Acetyl-L-glutamate (R00259, EC 2.3.1.1). Catalysed by amino-acid N-acetyltransferase: D782_0903.
(2) N-Acetyl-L-glutamate => N-Acetyl-L-glutamate 5-phosphate. ATP + N-Acetyl-L-glutamate <=> ADP + N-Acetyl-L-glutamate 5-phosphate (R02649, EC 2.7.2.8). Catalysed by acetylglutamate kinase: D782_4403.
(3) N-Acetyl-L-glutamate 5-phosphate => N-Acetyl-L-glutamate 5-semialdehyde. N-Acetyl-L-glutamate 5-semialdehyde + Orthophosphate + NADP+ <=> N-Acetyl-L-glutamate 5-phosphate + NADPH + H+ (R03443, EC 1.2.1.38). Catalysed by N-acetyl-gamma-glutamyl-phosphate reductase: D782_4404.
(4) N-Acetyl-L-glutamate 5-semialdehyde => N-Acetylornithine. N-Acetylornithine + 2-Oxoglutarate <=> N-Acetyl-L-glutamate 5-semialdehyde + L-Glutamate (R02283, EC 2.6.1.11). Catalysed by acetylornithine/N-succinyldiaminopimelate aminotransferase: D782_0344.
(5) N-Acetylornithine => L-Ornithine. N-Acetylornithine + H2O <=> Acetate + L-Ornithine (R00669, EC 3.5.1.16). Catalysed by acetylornithine deacetylase: D782_4405.

Reaction sequence 4:
(1) 3-Methyl-2-oxobutanoic acid + Acetyl-CoA => alpha-Isopropylmalate. alpha-Isopropylmalate + CoA <=> Acetyl-CoA + 3-Methyl-2-oxobutanoic acid + H2O (R01213, EC 2.3.3.13). Catalysed by 2-isopropylmalate synthase: D782_3794.
(2) alpha-Isopropylmalate => (2R,3S)-3-Isopropylmalate. alpha-Isopropylmalate <=> 2-Isopropylmaleate + H2O (R03968, EC 4.2.1.33). Catalysed by 3-isopropylmalate/(R)-2-methylmalate dehydratase large subunit: D782_3796; 3-isopropylmalate/(R)-2-methylmalate dehydratase small subunit: D782_3797. Then: (2R,3S)-3-Isopropylmalate <=> 2-Isopropylmaleate + H2O (R04001, EC 4.2.1.33). Catalysed by 3-isopropylmalate/(R)-2-methylmalate dehydratase large subunit: D782_3796; 3-isopropylmalate/(R)-2-methylmalate dehydratase small subunit: D782_3797.
(3) (2R,3S)-3-Isopropylmalate => 4-Methyl-2-oxopentanoate. (2R,3S)-3-Isopropylmalate + NAD+ <=> (2S)-2-Isopropyl-3-oxosuccinate + NADH + H+ (R04426, EC 1.1.1.85). Catalysed by 3-isopropylmalate dehydrogenase: D782_3795. Then: 4-Methyl-2-oxopentanoate + CO2 <=> (2S)-2-Isopropyl-3-oxosuccinate (R01652). Non-enzymatic.

Reaction sequence 5:
(1) Pyruvate + Thiamin diphosphate => 2-(alpha-Hydroxyethyl)thiamine diphosphate. Pyruvate + Thiamin diphosphate <=> 2-(alpha-Hydroxyethyl)thiamine diphosphate + CO2 (R00014, EC 1.2.4.1, 2.2.1.6). Catalysed by pyruvate dehydrogenase E1 component: D782_3756; acetolactate synthase I/II/III large subunit: D782_0026, D782_0777, D782_3792, D782_4383; acetolactate synthase I/III small subunit: D782_0027, D782_3791; acetolactate synthase II small subunit: D782_4382.
(2) 2-(alpha-Hydroxyethyl)thiamine diphosphate + Enzyme N6-(lipoyl)lysine <=> [Dihydrolipoyllysine-residue acetyltransferase] S-acetyldihydrolipoyllysine + Thiamin diphosphate (R03270, EC 1.2.4.1). Catalysed by pyruvate dehydrogenase E1 component: D782_3756.
(3) [Dihydrolipoyllysine-residue acetyltransferase] S-acetyldihydrolipoyllysine => Acetyl-CoA + Enzyme N6-(dihydrolipoyl)lysine. Acetyl-CoA + Enzyme N6-(dihydrolipoyl)lysine <=> CoA + [Dihydrolipoyllysine-residue acetyltransferase] S-acetyldihydrolipoyllysine (R02569, EC 2.3.1.12). Catalysed by pyruvate dehydrogenase E2 component (dihydrolipoyllysine-residue acetyltransferase): D782_3755.
  Alternative to steps 1-3: Pyruvate => Acetyl-CoA. Pyruvate + CoA + NAD+ <=> Acetyl-CoA + CO2 + NADH + H+ (R00209, EC 1.2.1.104). Catalysed by pyruvate dehydrogenase E1 component: D782_3756; dihydrolipoyl dehydrogenase: D782_3754; pyruvate dehydrogenase E2 component (dihydrolipoyllysine-residue acetyltransferase): D782_3755. Alternatively: 2 Reduced ferredoxin + Acetyl-CoA + CO2 + 2 H+ <=> 2 Oxidized ferredoxin + Pyruvate + CoA (R01196, EC 1.2.7.1). Catalysed by pyruvate-ferredoxin/flavodoxin oxidoreductase: D782_2359. Alternatively: Pyruvate + CoA + Oxidized flavodoxin <=> Acetyl-CoA + CO2 + Reduced flavodoxin (R10866, EC 1.2.8.1). Catalysed by pyruvate-ferredoxin/flavodoxin oxidoreductase: D782_2359.
(4) Enzyme N6-(dihydrolipoyl)lysine => Enzyme N6-(lipoyl)lysine. Enzyme N6-(dihydrolipoyl)lysine + NAD+ <=> Enzyme N6-(lipoyl)lysine + NADH + H+ (R07618, EC 1.8.1.4). Catalysed by dihydrolipoyl dehydrogenase: D782_3754.

Reaction sequence 6 (genes listed for only part of it):
(1) L-Aspartate => 4-Phospho-L-aspartate. ATP + L-Aspartate <=> ADP + 4-Phospho-L-aspartate (R00480, EC 2.7.2.4). Catalysed by aspartate kinase: D782_2174, D782_4239.
(2) 4-Phospho-L-aspartate => L-Aspartate 4-semialdehyde. L-Aspartate 4-semialdehyde + Orthophosphate + NADP+ <=> 4-Phospho-L-aspartate + NADPH + H+ (R02291, EC 1.2.1.11). Catalysed by aspartate-semialdehyde dehydrogenase: D782_0284.
(3) L-Aspartate 4-semialdehyde => L-2,4-Diaminobutanoate. L-Glutamate + L-Aspartate 4-semialdehyde <=> 2-Oxoglutarate + L-2,4-Diaminobutanoate (R06977, EC 2.6.1.76). Catalysed by diaminobutyrate-2-oxoglutarate transaminase: D782_2173.
(4) L-2,4-Diaminobutanoate => N(gamma)-Acetyldiaminobutyrate. Reaction R06978. No gene is listed for this step.
(5) N(gamma)-Acetyldiaminobutyrate => Ectoine. Reaction R06979. No gene is listed for this step.

Reaction sequence 7 (genes listed for only part of it):
(1) Pyruvate => (R)-2-Methylmalate. Reaction R07399. No gene is listed for this step.
(2) (R)-2-Methylmalate => 2-Methylmaleate. (R)-2-Methylmalate <=> 2-Methylmaleate + H2O (R03896, EC 4.2.1.35). Catalysed by 3-isopropylmalate/(R)-2-methylmalate dehydratase large subunit: D782_3796; 3-isopropylmalate/(R)-2-methylmalate dehydratase small subunit: D782_3797.
(3) 2-Methylmaleate => D-erythro-3-Methylmalate. 2-Methylmaleate + H2O <=> D-erythro-3-Methylmalate (R03898, EC 4.2.1.35). Catalysed by 3-isopropylmalate/(R)-2-methylmalate dehydratase large subunit: D782_3796; 3-isopropylmalate/(R)-2-methylmalate dehydratase small subunit: D782_3797.
(4) D-erythro-3-Methylmalate => 2-Oxobutanoate. 2-Oxobutanoate + CO2 + NADH + H+ <=> D-erythro-3-Methylmalate + NAD+ (R00994, EC 1.1.1.85). Catalysed by 3-isopropylmalate dehydrogenase: D782_3795.

Further reactions:
  2-Oxoglutarate <=> L-Glutamate. L-Alanine + 2-Oxoglutarate <=> Pyruvate + L-Glutamate (R00258, EC 2.6.1.2). Catalysed by alanine-synthesizing transaminase: D782_1381.
  Links 2-Oxoglutarate + L-Phenylalanine and L-Glutamate + Phenylpyruvate. L-Phenylalanine + 2-Oxoglutarate <=> Phenylpyruvate + L-Glutamate (R00694, EC 2.6.1.1). Catalysed by aspartate aminotransferase: D782_2883.
  Links 2-Oxoglutarate + L-Tyrosine and L-Glutamate + 3-(4-Hydroxyphenyl)pyruvate. L-Tyrosine + 2-Oxoglutarate <=> 3-(4-Hydroxyphenyl)pyruvate + L-Glutamate (R00734, EC 2.6.1.1). Catalysed by aspartate aminotransferase: D782_2883.
  2-Oxoglutarate => Succinyl-CoA. 2-Oxoglutarate + CoA + NAD+ <=> Succinyl-CoA + CO2 + NADH + H+ (R08549, EC 1.2.1.105). Catalysed by 2-oxoglutarate dehydrogenase E1 component: D782_3131; dihydrolipoyl dehydrogenase: D782_3754; 2-oxoglutarate dehydrogenase E2 component (dihydrolipoamide succinyltransferase): D782_3130.
  2-Oxoadipate => Glutaryl-CoA. 2-Oxoadipate + CoA + NAD+ <=> Glutaryl-CoA + CO2 + NADH + H+ (R01933, EC 1.2.1.-). Catalysed by dihydrolipoyl dehydrogenase: D782_3754; 2-oxoglutarate dehydrogenase E2 component (dihydrolipoamide succinyltransferase): D782_3130.
  2-Oxoadipate <=> L-2-Aminoadipate. L-2-Aminoadipate + 2-Oxoglutarate <=> 2-Oxoadipate + L-Glutamate (R01939, EC 2.6.1.39). Catalysed by 2-aminoadipate transaminase: D782_3268.
  3-Methyl-2-oxobutanoic acid => 2-Methylpropanoyl-CoA. 3-Methyl-2-oxobutanoic acid + CoA + NAD+ <=> 2-Methylpropanoyl-CoA + CO2 + NADH + H+ (R01210, EC 1.2.1.25). Catalysed by dihydrolipoyl dehydrogenase: D782_3754.
  2-Oxobutanoate <=> (S)-2-Aminobutanoate. (S)-2-Aminobutanoate + 2-Oxoglutarate <=> 2-Oxobutanoate + L-Glutamate (R10991, EC 2.6.1.42). Catalysed by branched-chain amino acid aminotransferase: D782_4381.
  (S)-3-Methyl-2-oxopentanoic acid => (S)-2-Methylbutanoyl-CoA. (S)-3-Methyl-2-oxopentanoic acid + CoA + NAD+ <=> (S)-2-Methylbutanoyl-CoA + CO2 + NADH + H+ (R03171, EC 1.2.1.25). Catalysed by dihydrolipoyl dehydrogenase: D782_3754.
  Oxaloacetate <=> L-Aspartate. L-Aspartate + 2-Oxoglutarate <=> Oxaloacetate + L-Glutamate (R00355, EC 2.6.1.1). Catalysed by aspartate aminotransferase: D782_2883.
  alpha-Isopropylmalate => (2R,3S)-3-Isopropylmalate. (2R,3S)-3-Isopropylmalate <=> alpha-Isopropylmalate (R10170, EC 4.2.1.33). Catalysed by 3-isopropylmalate/(R)-2-methylmalate dehydratase large subunit: D782_3796; 3-isopropylmalate/(R)-2-methylmalate dehydratase small subunit: D782_3797.
  (2R,3S)-3-Isopropylmalate => 4-Methyl-2-oxopentanoate. (2R,3S)-3-Isopropylmalate + NAD+ <=> 4-Methyl-2-oxopentanoate + CO2 + NADH + H+ (R10052, EC 1.1.1.85). Catalysed by 3-isopropylmalate dehydrogenase: D782_3795.
  4-Methyl-2-oxopentanoate <=> L-Leucine. L-Leucine + 2-Oxoglutarate <=> 4-Methyl-2-oxopentanoate + L-Glutamate (R01090, EC 2.6.1.42). Catalysed by branched-chain amino acid aminotransferase: D782_4381.
  4-Methyl-2-oxopentanoate => 3-Methylbutanoyl-CoA. 4-Methyl-2-oxopentanoate + CoA + NAD+ <=> 3-Methylbutanoyl-CoA + CO2 + NADH + H+ (R01651, EC 1.2.1.25). Catalysed by dihydrolipoyl dehydrogenase: D782_3754.
  L-Alanine <=> Pyruvate. L-Alanine + Glyoxylate <=> Pyruvate + Glycine (R00369, EC 2.6.1.-). Catalysed by 2-aminoadipate transaminase: D782_3268.
  2-(2'-Methylthio)ethylmalic acid <=> 3-(2'-Methylthio)ethylmalic acid (R08620, EC 4.2.1.170). Catalysed by 3-isopropylmalate/(R)-2-methylmalate dehydratase large subunit: D782_3796.
  Links 2-Oxo-5-methylthiopentanoic acid and Homomethionine. 2-Oxo-5-methylthiopentanoic acid + L-Amino acid <=> Homomethionine + 2-Oxo acid (R08622, EC 2.6.1.-). Catalysed by branched-chain amino acid aminotransferase: D782_4381.
  2-(3'-Methylthio)propylmalic acid <=> 3-(3'-Methylthio)propylmalic acid (R08624, EC 4.2.1.170). Catalysed by 3-isopropylmalate/(R)-2-methylmalate dehydratase large subunit: D782_3796.
  Links 2-Oxo-6-methylthiohexanoic acid and Dihomomethionine. 2-Oxo-6-methylthiohexanoic acid + L-Amino acid <=> Dihomomethionine + 2-Oxo acid (R08626, EC 2.6.1.-). Catalysed by branched-chain amino acid aminotransferase: D782_4381.
  2-(4'-Methylthio)butylmalic acid <=> 3-(4'-Methylthio)butylmalic acid (R08628, EC 4.2.1.170). Catalysed by 3-isopropylmalate/(R)-2-methylmalate dehydratase large subunit: D782_3796.
  2-(5'-Methylthio)pentylmalic acid <=> 3-(5'-Methylthio)pentylmalic acid (R08634, EC 4.2.1.170). Catalysed by 3-isopropylmalate/(R)-2-methylmalate dehydratase large subunit: D782_3796.
  2-(6'-Methylthio)hexylmalic acid <=> 3-(6'-Methylthio)hexylmalic acid (R08641, EC 4.2.1.170). Catalysed by 3-isopropylmalate/(R)-2-methylmalate dehydratase large subunit: D782_3796.
  2-(7'-Methylthio)heptylmalic acid <=> 3-(7'-Methylthio)heptylmalic acid (R08645, EC 4.2.1.170). Catalysed by 3-isopropylmalate/(R)-2-methylmalate dehydratase large subunit: D782_3796.

Name of this pathway: 2-Oxocarboxylic acid metabolism - Enterobacteriaceae bacterium FGI 57
KEGG pathway ebf01210
Class: Pathway map

Modules complete in this genome:
  Valine/isoleucine biosynthesis, pyruvate => valine / 2-oxobutanoate => isoleucine (M00019)
  Ornithine biosynthesis, glutamate => ornithine (M00028)
  Citrate cycle, first carbon oxidation, oxaloacetate => 2-oxoglutarate (M00010)
  Citrate cycle, second carbon oxidation, 2-oxoglutarate => oxaloacetate (M00011)
  Leucine biosynthesis, 2-oxoisovalerate => 2-oxoisocaproate (M00432)
  Pyruvate oxidation, pyruvate => acetyl-CoA (M00307)
